Atrazine degradation - Burkholderia pseudomallei MSHR146
KEGG pathway bpsu00791
Organism: Burkholderia pseudomallei MSHR146 (Prokaryotes > Bacteria > Betaproteobacteria > Burkholderia)
Derived from the reference map by orthology, which does not show that the pathway is active here.
Class: Metabolism > Xenobiotics biodegradation and metabolism

## Reactions
- Urea => CO2. Urea + H2O <=> CO2 + 2 Ammonia (R00131, EC 3.5.1.5). Catalysed by urease subunit alpha: ureC (BBN_782); urease subunit beta: ureB (BBN_783); urease subunit gamma: ureA (BBN_784).
- Urea => Urea-1-carboxylate. ATP + Urea + HCO3- <=> ADP + Orthophosphate + Urea-1-carboxylate (R00774, EC 6.3.4.6). Catalysed by urea/guanidine carboxylase: BBN_3577.
- Urea => HCO3-. Urea + 2 H2O <=> HCO3- + 2 Ammonia (R13420, EC 3.5.1.5). Catalysed by urease subunit alpha: ureC; urease subunit beta: ureB; urease subunit gamma: ureA.
- Biuret => Urea-1-carboxylate. Biuret + H2O <=> Urea-1-carboxylate + Ammonia (R05563, EC 3.5.1.84). Catalysed by biuret amidohydrolase: BBN_5374.
- ATP + Guanidine + HCO3- <=> ADP + Orthophosphate + Carboxyguanidine (R13626, EC 6.3.4.26). Catalysed by urea/guanidine carboxylase: BBN_3577.
